EMBL GEMs Corynebacterium durum F0235: Transport, Outer Membrane
Organism: Corynebacterium durum F0235
5 reactions.
The model file names no subsystems; reactions are grouped by the subsystem or pathway that their identifiers have in BiGG, VMH, KEGG or MetaCyc, so a group may be only a fragment of its pathway.

- Fe-enterobactin [extracellular space] + H+ [periplasm] => H+ [cytosol] + Fe-enterobactin [periplasm]. Fe-enterobactin transport via ton system (extracellular), no gene assigned.
- Hexadecanoate (n-C16:0) [extracellular space] => Hexadecanoate (n-C16:0) [periplasm]. Hexadecanoate transport via facilitated irreversible diffusion (extracellular to periplasm), no gene assigned.
- 4-Hydroxyphenylacetate [extracellular space] <=> 4-Hydroxyphenylacetate [periplasm]. 4-hydroxyphenylacetate transport via diffusion (extracellular to periplasm), no gene assigned.
- Protoheme [periplasm] => Protoheme [extracellular space]. Protoheme transport irreversible out via diffusion (periplasm to extracellular), no gene assigned.
- H+ [periplasm] + Salmochelin-S4-Fe-III [extracellular space] => H+ [cytosol] + Salmochelin-S4-Fe-III [periplasm]. Salmochelin S4 Fe III transport via ton system extracellular, no gene assigned.